Pentose phosphate pathway in Homo sapiens
Subsystem of blankName (QuantitativeBiology/ai-hackathon-humangem), a genome-scale metabolic model of Homo sapiens. It holds 26 reactions and 27 genes.

1. D-ribose-5-phosphate aldose-ketose-isomerase, EC 5.3.1.6
   ribose-5-phosphate <=> ribulose-5-phosphate  (endoplasmic reticulum)
   Genes: RPIA
   Evidence: PMID 14690456, 14988808, 15234337, 2843500
   Rhea 14657; KEGG R01056; MetaNetX MNXR104084, MNXR106809

2. D-Ribose 1,5-phosphomutase, EC 5.4.2.2, 5.4.2.7
   ribose-1-phosphate <=> ribose-5-phosphate  (cytosol)
   Genes: PGM2
   Evidence: PMID 14953458, 3023765, 5769188, 8050998
   Rhea 18793; KEGG R01057; MetaNetX MNXR103115, MNXR106810

3. ATP:D-ribose-5-phosphate diphosphotransferase, EC 2.7.6.1
   ATP + ribose-5-phosphate => AMP + H+ + PRPP  (cytosol)
   Genes: PRPS2 or PRPS1 or PRPS1L1
   Evidence: PMID 11101685, 7572345
   Rhea 15609; KEGG R01049; MetaNetX MNXR103215, MNXR106802

4. ATP:D-ribose 5-phosphotransferase, EC 2.7.1.15
   ADP + H+ + ribose-5-phosphate <=> ATP + ribose  (cytosol)
   Genes: RBKS
   Evidence: PMID 13295274, 17618002
   Rhea 13697; KEGG R01051; MetaNetX MNXR103431, MNXR106804

5. MAR04841, EC 1.2.1.5
   H+ + NADH + ribose <=> NAD+ + ribitol  (cytosol)
   Genes: ALDH3B1 or ALDH3A1 or ALDH3B2 or ALDH1A3
   Evidence: PMID 15234337
   MetaNetX MNXR105388

6. D-ribose-5-phosphate aldose-ketose-isomerase, EC 5.3.1.6
   ribose-5-phosphate <=> ribulose-5-phosphate  (cytosol)
   Genes: RPIA
   Evidence: PMID 14690456, 14988808, 15234337, 2843500
   Rhea 14657; KEGG R01056; MetaNetX MNXR104084, MNXR106809

7. D-Ribulose-5-phosphate 3-epimerase, EC 5.1.3.1
   D-xylulose-5-phosphate <=> ribulose-5-phosphate  (cytosol)
   Genes: RPE or RPEL1
   Evidence: PMID 15234337, 234468, 2843500
   Rhea 13677; KEGG R01529; MetaNetX MNXR104083

8. sedoheptulose-7-phosphate:D-glyceraldehyde-3-phosphate glycolaldehyde transferase, EC 2.2.1.1
   D-xylulose-5-phosphate + ribose-5-phosphate <=> D-glyceraldehyde 3-phosphate + sedoheptulose-7-phosphate  (cytosol)
   Genes: TKTL1 or TKTL2 or TKT
   Evidence: PMID 13385248, 2495942
   Rhea 10508; KEGG R01641; MetaNetX MNXR104868, MNXR107105

9. 2-deoxy-D-ribose-5-phosphate acetaldehyde-lyase (D-glyceraldehyde-3-phosphate-forming), EC 4.1.2.4
   2-deoxy-D-ribose-5-phosphate <=> acetaldehyde + D-glyceraldehyde 3-phosphate  (cytosol)
   Genes: DERA
   Evidence: PMID 4989681, 9226884
   Rhea 12821; KEGG R01066; MetaNetX MNXR97787

10. D-Fructose 6-phosphate:D-glyceraldehyde-3-phosphate glycolaldehyde transferase, EC 2.2.1.1
   D-xylulose-5-phosphate + erythrose-4-phosphate <=> fructose-6-phosphate + D-glyceraldehyde 3-phosphate  (cytosol)
   Genes: TKTL1 or TKTL2 or TKT
   Evidence: PMID 234468, 2495942, 2843500, 3089282, 5141430, 7115375, 7154948, 9924800
   KEGG R01067; MetaNetX MNXR104869, MNXR106812

11. sedoheptulose-7-phosphate:D-glyceraldehyde-3-phosphate glyceronetransferase, EC 2.2.1.2
   D-glyceraldehyde 3-phosphate + sedoheptulose-7-phosphate <=> erythrose-4-phosphate + fructose-6-phosphate  (cytosol)
   Genes: TALDO1
   Evidence: PMID 8549825
   KEGG R08575; MetaNetX MNXR104715

12. ATP:Sedoheptulose 7-phosphate 1-phosphotransferase, EC 2.7.1.11
   ATP + sedoheptulose-7-phosphate => ADP + H+ + sedoheptulose-1,7-bisphosphate  (cytosol)
   Genes: PFKP or PFKL or PFKM
   Evidence: PMID 4084320, 4272358
   Rhea 31443; KEGG R01843; MetaNetX MNXR102510, MNXR105338

13. ATP:sedoheptulose 7-phosphate, EC 2.7.1.14
   ATP + sedoheptulose <=> ADP + H+ + sedoheptulose-7-phosphate  (cytosol)
   Genes: SHPK
   Rhea 23844; KEGG R01844; MetaNetX MNXR107202

14. ATP:sedoheptulose 1-phosphotransferase, EC 2.7.1.3
   ATP + sedoheptulose <=> ADP + H+ + sedoheptulose-1-phosphate  (cytosol)
   Genes: KHK
   KEGG R03819; MetaNetX MNXR108451

15. 2-deoxy-D-ribose 1-phosphate 1,5-phosphomutase, EC 5.4.2.7
   2-deoxy-D-ribose-1-phosphate <=> 2-deoxy-D-ribose-5-phosphate  (cytosol)
   Genes: PGM2
   Evidence: PMID 3023765
   Rhea 27658; KEGG R02749; MetaNetX MNXR103116

16. ATP:2-deoxy-D-ribose 5-phosphotransferase, EC 2.7.1.15
   ATP + deoxyribose => 2-deoxy-D-ribose-5-phosphate + ADP + H+  (cytosol)
   Genes: RBKS
   Rhea 30871; KEGG R02750; MetaNetX MNXR97787

17. Glucose 6-Phosphate Dehydrogenase, EC 1.1.1.49
   glucose-6-phosphate + NADP+ => glucono-1,5-lactone-6-phosphate + H+ + NADPH  (cytosol)
   Genes: G6PD
   Evidence: PMID 13575411, 15774558, 16756494, 2753047, 4169027, 4382012
   Rhea 15841; KEGG R00835; MetaNetX MNXR99907
   Note: Harpers illustrated Biochemistry (2009) 28th edition pages 174-183, ISBN:9781282335806

18. 6-Phospho-D-glucono-1,5-lactone lactonohydrolase, EC 3.1.1.31
   glucono-1,5-lactone-6-phosphate + H2O => 6-phospho-D-gluconate + H+  (cytosol)
   Genes: PGLS
   Evidence: PMID 3858849, 3932573, 6852020, 971315
   Rhea 12556; KEGG R02035; MetaNetX MNXR102539

19. Phosphogluconate dehydrogenase, EC 1.1.1.44
   6-phospho-D-gluconate + NADP+ => CO2 + NADPH + ribulose-5-phosphate  (cytosol)
   Genes: PGD
   Evidence: PMID 12398160, 1504088, 15558954, 16756494, 2753047, 3943305, 6212636, 7194116, 7225115, 7623792, 4382012, 13575411
   Rhea 10117, 10116; KEGG R01528; MetaNetX MNXR100389
   Note: Harpers illustrated Biochemistry (2009) 28th edition pages 174-183, ISBN:9781282335806

20. ATP:D-gluconate 6-phosphotransferase, EC 2.3.1.57
   6-phospho-D-gluconate + ADP + H+ <=> ATP + D-gluconic acid  (cytosol)
   Genes: IDNK
   Evidence: PMID 10978316
   Rhea 19433; KEGG R01737; MetaNetX MNXR100390

21. L-Arabinitol 4-Dehydrogenase, EC 3.1.1.4
   NAD+ + D-Arabitol <=> H+ + L-xylulose + NADH  (cytosol)
   Evidence: PMID 16435225

22. Hydrolysis of Glycylphenylalanine
   H2O + Glycyl-Phenylalanine <=> glycine + phenylalanine  (cytosol)
   MetaNetX MNXR100357
   Note: most probable reaction. added during gap filling.

23. D-glucose-6-phosphate:NADP+ 1-oxidoreductase, EC 1.1.1.49
   glucose-6-phosphate + NADP+ => glucono-1,5-lactone-6-phosphate + H+ + NADPH  (endoplasmic reticulum)
   Genes: G6PD
   Evidence: PMID 15774558, 16756494, 2753047, 4169027
   Rhea 15841; KEGG R00835; MetaNetX MNXR99907

24. 6-Phospho-D-glucono-1,5-lactone lactonohydrolase, EC 3.1.1.31
   glucono-1,5-lactone-6-phosphate + H2O => 6-phospho-D-gluconate + H+  (endoplasmic reticulum)
   Genes: H6PD
   Evidence: PMID 3858849, 3932573, 6852020, 971315
   Rhea 12556; KEGG R02035; MetaNetX MNXR102539

25. 6-phospho-D-gluconate:NADP+ 2-oxidoreductase (decarboxylating), EC 1.1.1.44
   6-phospho-D-gluconate + NADP+ => CO2 + NADPH + ribulose-5-phosphate  (endoplasmic reticulum)
   Genes: PGD
   Evidence: PMID 12398160, 1504088, 15558954, 16756494, 2753047, 3943305, 6212636, 7194116, 7225115, 7623792
   Rhea 10117, 10116; KEGG R01528; MetaNetX MNXR100389

26. D-glucose-6-phosphate:NAD+ 1-oxidoreductase, EC 3.1.1.31
   glucono-1,5-lactone-6-phosphate + H+ + NADH <=> glucose-6-phosphate + NAD+  (endoplasmic reticulum)
   Genes: H6PD or PGLS
   KEGG R10520; MetaNetX MNXR99907